EMBL GEMs Dietzia alimentaria BP 27 1: Valine, leucine and isoleucine degradation
Organism: Dietzia alimentaria BP 27 1
3 reactions and 3 genes.
The model file names no subsystems; reactions are grouped by the subsystem or pathway that their identifiers have in BiGG, VMH, KEGG or MetaCyc, so a group may be only a fragment of its pathway.

1. 2 Methylprop 2 enoyl CoA  2 Methylbut 2 enoyl CoA, EC 4.2.1.17
   H2O + Trans-2-Methylbut-2-enoyl-CoA <-> (S)-3-Hydroxy-2-methylbutyryl-CoA  (cytosol)
   Genes: WP_067712646.1

2. 3 hydroxyacyl CoA dehydrogenase  2 Methylacetoacetyl CoA, EC 1.1.1.35
   NAD+ + (S)-3-Hydroxy-2-methylbutyryl-CoA <-> H+ + NADH + 2-Methyl-3-acetoacetyl-CoA  (cytosol)

3. 2-Methylacetyl-CoA thiolase, EC 2.3.1.9
   CoA + 2-Methyl-3-acetoacetyl-CoA -> Acetyl-CoA + Propanoyl-CoA  (cytosol)
   Genes: WP_067719756.1 or WP_069389598.1

Genes: WP_067712646.1, WP_067719756.1, WP_069389598.1